2702.512 (emmamglass/bacterialvaginosis_interactions): Pyrimidine metabolism
Organism: Gardnerella vaginalis
34 reactions and 33 genes.
The model file names no subsystems; reactions are grouped by the subsystem or pathway that their identifiers have in BiGG, VMH, KEGG or MetaCyc, so a group may be only a fragment of its pathway.
The model names genes by KEGG entries, such as gva:HMPREF0424_0916. These are probably homologs, not this organism's own genes.

1. ODCase, EC 4.1.1.23
   Orotidylic acid + H+ => CO2 + UMP  (cytosol)
   Genes: gva:HMPREF0424_0916 or gva:HMPREF0424_0925

2. Ump Kinase, EC 2.7.4.14, 2.7.4.22, 2.7.4.4
   ATP + H+ + UMP <=> UDP + ADP  (cytosol)
   Genes: celh:GXP71_06300 or gva:HMPREF0424_0807

3. Rxnqt-4150, EC 3.1.3.5
   H2O + UMP => Phosphate + Uridine  (cytosol)
   Genes: bana:BARAN1_0251

4. Uridine:Phosphate Alpha-D-Ribosyltransferase, EC 2.4.2.2, 2.4.2.3
   Uridine + Phosphate <=> Uracil + Ribose 1-phosphate  (cytosol)
   Genes: atm:ANT_25940

5. deoxyuridine:orthophosphate 2-deoxy-D-ribosyltransferase, EC 2.4.2.1, 2.4.2.23, 2.4.2.3
   Deoxyuridine + Phosphate <=> Uracil + deoxyribose-1-phosphate  (cytosol)
   Genes: atm:ANT_25940

6. UMP diphosphorylase, EC 2.4.2.9
   Uracil + PRPP => PPi + H+ + UMP  (cytosol)
   Genes: gvg:HMPREF0421_20089

7. dUTP:uridine 5'-phosphotransferase, EC 2.7.1.48
   Uridine + dUTP <=> H+ + UMP + dUDP  (cytosol)

8. ATP:dUMP phosphotransferase, EC 2.7.4.4, 2.7.4.9
   dUMP + ATP + H+ <=> dUDP + ADP  (cytosol)
   Genes: gva:HMPREF0424_1272

9. 2'-Deoxyuridine 5'-diphosphate:oxidized-thioredoxin, EC 1.17.4.1
   UDP + trdrd <=> H2O + dUDP + trdox  (cytosol)
   Genes: gva:HMPREF0424_0177 or gvg:HMPREF0421_21333 or kcr:Kcr_0134

10. Thioredoxin Reductase (Nadph), EC 1.6.4.5, 1.8.1.9
   NADPH + H+ + trdox <=> NADP + trdrd  (cytosol)
   Genes: ffa:FFWV33_10370 or gva:HMPREF0424_0054 or myv:G155_14230 or sfu:Sfum_3874

11. 2'-Deoxycytidine diphosphate:oxidized-thioredoxin 2'-oxidoreductase, EC 1.17.4.1
   CDP + trdrd <=> H2O + dCDP + trdox  (cytosol)
   Genes: gva:HMPREF0424_0177 or gvg:HMPREF0421_21333 or kcr:Kcr_0134

12. Cytidylate Kinase, EC 2.7.4.14, 2.7.4.25
   dCMP + ATP + H+ <=> dCDP + ADP  (cytosol)
   Genes: celh:GXP71_06300

13. CARBPSYN-RXN, EC 6.3.5.5
   H2O + 2 ATP + L-Glutamine + H2CO3 => 2 ADP + Phosphate + L-Glutamate + 2 H+ + Carbamoylphosphate  (cytosol)
   Genes: haxi:HAALTHF_04080n or gva:HMPREF0424_0918 or gva:HMPREF0424_0917

14. ASPCARBTRANS-RXN, EC 2.1.3.2
   Carbamoylphosphate + L-Aspartate => N-Carbamoyl-L-aspartate + Phosphate + H+  (cytosol)
   Genes: gva:HMPREF0424_0927

15. Dihydroorotase, EC 3.5.2.3
   H+ + N-Carbamoyl-L-aspartate <=> H2O + S-Dihydroorotate  (cytosol)
   Genes: gva:HMPREF0424_0926

16. (S)-Dihydroorotate:Nad+ Oxidoreductase, EC 1.3.1.14, 1.3.3.2
   S-Dihydroorotate + NAD <=> Orotate + NADH + H+  (cytosol)
   Genes: gva:HMPREF0424_0923

17. OPRT, EC 2.4.2.10
   PPi + H+ + Orotidylic acid <=> PRPP + Orotate  (cytosol)
   Genes: gva:HMPREF0424_0921 or bla:BLA_0674

18. (S)-dihydroorotate:quinone oxidoreductase, EC 1.3.5.2
   Chinone + S-Dihydroorotate <=> Quinol + Orotate  (cytosol)
   Genes: gva:HMPREF0424_0305

19. Cytidylate Kinase, EC 2.7.4.14, 2.7.4.25
   CMP + ATP + H+ <=> CDP + ADP  (cytosol)
   Genes: celh:GXP71_06300

20. 5'-Nucleotidase (Dcmp), EC 3.1.3.-, 3.1.3.5
   H2O + dCMP => Deoxycytidine + Phosphate  (cytosol)
   Genes: bana:BARAN1_0251

21. Cytidine-5'-Monophosphate Phosphohydrolase, EC 3.1.3.5, 3.1.3.91
   H2O + CMP => Cytidine + Phosphate  (cytosol)
   Genes: bana:BARAN1_0251

22. ATP:pseudouridine 5'-phosphotransferase, EC 2.7.1.83
   Pseudouridine + ATP <=> Pseudouridine 5'-phosphate + ADP + H+  (cytosol)
   Genes: gva:HMPREF0424_0317

23. P1,P4-Bis(5'-Uridyl)-Tetraphosphate Uridylohydrolase, EC 3.6.1.17
   UppppU + H2O => UTP + H+ + UMP  (cytosol)
   Genes: pas:Pars_2202

24. CTP synthase, EC 6.3.4.2
   UTP + H2O + ATP + L-Glutamine => CTP + ADP + Phosphate + L-Glutamate + 2 H+  (cytosol)
   Genes: gva:HMPREF0424_0382

25. CTP aminohydrolase, EC 3.5.4.13
   H2O + CTP + H+ <=> NH3 + UTP  (cytosol)
   Genes: gva:HMPREF0424_1348

26. Utp:Ammonia Ligase (Adp-Forming), EC 6.3.4.2
   NH3 + ATP + UTP => ADP + Phosphate + CTP + 2 H+  (cytosol)
   Genes: gva:HMPREF0424_0382

27. Dctp Deaminase, EC 3.5.4.13
   dCTP + H2O + H+ <=> NH3 + dUTP  (cytosol)
   Genes: gva:HMPREF0424_1348

28. Dutp Pyrophosphatase, EC 3.6.1.19, 3.6.1.23
   dUTP + H2O => PPi + 2 H+ + dUMP  (cytosol)
   Genes: cst:CLOST_0588 or gva:HMPREF0424_0703 or gva:HMPREF0424_0340

29. 5'-Nucleotidase (Dump), EC 3.1.3.5
   H2O + dUMP => Phosphate + Deoxyuridine  (cytosol)
   Genes: bana:BARAN1_0251

30. 5,10-Methylenetetrahydrofolate:dUMP C-methyltransferase, EC 2.1.1.45
   5-10-Methylenetetrahydrofolate + dUMP => dTMP + Dihydrofolate  (cytosol)
   Genes: gva:HMPREF0424_0404

31. Thymidylate Kinase, EC 2.7.4.12, 2.7.4.13, 2.7.4.9
   dTMP + ATP + H+ <=> dTDP + ADP  (cytosol)
   Genes: gva:HMPREF0424_1272

32. Atp:Dtdp Phosphotransferase, EC 2.7.4.6
   ATP + dTDP <=> TTP + ADP  (cytosol)

33. 5'-nucleotidase (dTMP), EC 3.1.3.35, 3.1.3.5
   H2O + dTMP => Thymidine + Phosphate  (cytosol)
   Genes: bana:BARAN1_0251

34. Cytidine-5'-Monophosphate Phosphoribohydrolase, EC 3.2.2.10
   H2O + CMP <=> Cytosine + alpha-D-Ribose 5-phosphate  (cytosol)
   Genes: xpo:XPG1_2741

Genes: gva:HMPREF0424_0916, gva:HMPREF0424_0925, gva:HMPREF0424_0927, gva:HMPREF0424_0923, gva:HMPREF0424_1272, gva:HMPREF0424_0382, haxi:HAALTHF_04080n, gva:HMPREF0424_0918, gva:HMPREF0424_0917, atm:ANT_25940, celh:GXP71_06300, gva:HMPREF0424_0807, cst:CLOST_0588, gva:HMPREF0424_0703, gva:HMPREF0424_0340, gva:HMPREF0424_0921, bla:BLA_0674, ffa:FFWV33_10370, gva:HMPREF0424_0054, myv:G155_14230, sfu:Sfum_3874, gva:HMPREF0424_0926, bana:BARAN1_0251, gva:HMPREF0424_0177, gvg:HMPREF0421_21333, kcr:Kcr_0134, gvg:HMPREF0421_20089, gva:HMPREF0424_0317, gva:HMPREF0424_0404, pas:Pars_2202, gva:HMPREF0424_1348, gva:HMPREF0424_0305, xpo:XPG1_2741